Starch and sucrose metabolism in Saccharomyces cerevisiae S288C
Subsystem of Model Exported from COBRA Toolbox (hongzhonglu/yeast_GEM_multi_omics_analysis), a genome-scale metabolic model of Saccharomyces cerevisiae S288C. It holds 13 reactions and 29 genes.

1. 1,3-beta-glucan synthase (r_0005)
   UDP-D-glucose -> (1->3)-beta-D-glucan + H+ + UDP  (cytoplasm)
   Genes: (RHO1 [YPR165W] and FKS1 [YLR342W]) or (RHO1 [YPR165W] and GSC2 [YGR032W]) or (RHO1 [YPR165W] and FKS3 [YMR306W])
   Note: MetaNetX ID curated (PR #220)

2. 1,6-beta-glucan synthase (r_0006)
   UDP-D-glucose -> (1->6)-beta-D-glucan + H+ + UDP  (cytoplasm)
   Genes: SKN1 [YGR143W] or KRE6 [YPR159W]

3. alpha,alpha-trehalase (r_0193)
   H2O + trehalose -> 2 D-glucose  (cytoplasm)
   Genes: ATH1 [YPR026W] or NTH2 [YBR001C]

4. alpha,alpha-trehalose-phosphate synthase (UDP-forming) (r_0195)
   D-glucose 6-phosphate + UDP-D-glucose -> alpha,alpha-trehalose 6-phosphate + H+ + UDP  (cytoplasm)
   Genes: (TPS1 [YBR126C] and TPS2 [YDR074W] and TSL1 [YML100W]) or (TPS1 [YBR126C] and TPS2 [YDR074W] and TPS3 [YMR261C])
   Note: MetaNetX ID curated (PR #220)

5. trehalose-phosphatase (r_1051)
   alpha,alpha-trehalose 6-phosphate + H2O -> phosphate + trehalose  (cytoplasm)
   Genes: (TPS1 [YBR126C] and TPS2 [YDR074W] and TSL1 [YML100W]) or (TPS1 [YBR126C] and TPS2 [YDR074W] and TPS3 [YMR261C])

6. alpha,alpha-trehalase (r_0194)
   H2O + trehalose -> 2 D-glucose  (cytoplasm)
   Genes: NTH1 [YDR001C]

7. alpha-glucosidase (r_0198)
   H2O + maltose -> 2 D-glucose  (cytoplasm)
   Genes: MAL32 [YBR299W] or IMA1 [YGR287C] or MAL12 [YGR292W] or IMA3 [YIL172C] or IMA5 [YJL216C] or IMA4 [YJL221C]
   Note: MetaNetX ID curated (PR #220) | KEGG ID curated (PR #220) | alternative KEGG ID R06084 (PR #220)

8. exo-1,3-beta-glucan glucohydrase (r_0370)
   (1->3)-beta-D-glucan + H2O -> D-glucose  (cytoplasm)
   Genes: EXG2 [YDR261C] or BGL2 [YGR282C] or EXG1 [YLR300W] or DSE4 [YNR067C] or SPR1 [YOR190W]

9. alpha-glucosidase (r_4420)
   H2O + turanose <-> D-fructose + D-glucose  (cytoplasm)
   Genes: MAL32 [YBR299W] or MAL12 [YGR292W]

10. glycogen (starch) synthase (r_0510)
   UDP-D-glucose -> glycogen + H+ + UDP  (cytoplasm)
   Genes: (GSY1 [YFR015C] and GLG2 [YJL137C]) or (GSY1 [YFR015C] and GLG1 [YKR058W]) or (GLG2 [YJL137C] and GSY2 [YLR258W]) or (GLG1 [YKR058W] and GSY2 [YLR258W])
   Note: MetaNetX ID curated (PR #220) | model.S(610,399) curated (PR #222)

11. sucrose hydrolyzing enzyme (r_1024)
   H2O + sucrose -> D-fructose + D-glucose  (cytoplasm)
   Genes: SUC2 [YIL162W]

12. alpha-glucosidase (r_4378)
   H2O + 6-O-alpha-D-glucopyranosyl-D-fructofuranose -> D-fructose + D-glucose  (cytoplasm)

13. Maltodextrin glucosidase (maltotriose) (r_4400)
   H2O + alpha-maltotriose -> D-glucose + maltose  (cytoplasm)
   Genes: MAL32 [YBR299W] or MAL12 [YGR292W]